One subsystem of EMBL GEMs Enterobacter cloacae subsp cloacae ATCC 13047, a genome-scale metabolic model of Enterobacter cloacae subsp cloacae ATCC 13047: 223 reactions and 24 genes (part 1 of 2).
The model file names no subsystems; reactions are grouped by the subsystem or pathway that their identifiers have in BiGG, VMH, KEGG or MetaCyc, so a group may be only a fragment of its pathway.

1. Acyl-(acyl carrier protein):phosphate acyltransferase (C12:0)
   Dodecanoyl-ACP (n-C12:0ACP) + H+ + Phosphate → Acyl carrier protein + Dodecanoly-phosphate (n-C12:0)  (cytosol)
   Genes: YP_003613034.1 and YP_003613038.1

2. Acyl-phosphate:glycerol-3-phosphate acyltransferase (C12:0)
   Dodecanoly-phosphate (n-C12:0) + Glycerol 3-phosphate → 1-dodecanoyl-sn-glycerol 3-phosphate + H+ + Phosphate  (cytosol)
   Genes: YP_003614863.1

3. 1-tetradecanoyl-sn-glycerol 3-phosphate O-acyltransferase (n-C12:0), EC 2.3.1.51
   1-dodecanoyl-sn-glycerol 3-phosphate + Dodecanoyl-ACP (n-C12:0ACP) → Acyl carrier protein + 1,2-didodecanoyl-sn-glycerol 3-phosphate  (cytosol)
   Genes: YP_003614818.1

4. CDP-diacylglycerol synthetase (n-C12:0), EC 2.7.7.41
   CTP + H+ + 1,2-didodecanoyl-sn-glycerol 3-phosphate → CDP-1,2-didodecanoylglycerol + Diphosphate  (cytosol)
   Genes: YP_003611490.1

5. CDP-Diacylglycerol pyrophostatase (n-C12:0), EC 3.6.1.26
   CDP-1,2-didodecanoylglycerol + H2O → CMP + 2 H+ + 1,2-didodecanoyl-sn-glycerol 3-phosphate  (cytosol)
   Genes: YP_003615530.1

6. Phosphatidate phosphatase (n-C12:0)
   H2O + 1,2-didodecanoyl-sn-glycerol 3-phosphate → 1,2-Diacyl-sn-glycerol (didodecanoyl, n-C12:0) + Phosphate  (cytosol)
   Genes: YP_003612252.1

7. Diacylglycerol kinase (n-C12:0)
   1,2-Diacyl-sn-glycerol (didodecanoyl, n-C12:0) + ATP → ADP + H+ + 1,2-didodecanoyl-sn-glycerol 3-phosphate  (cytosol)
   Genes: YP_003610814.1

8. Phosphatidylglycerol synthase (n-C12:0), EC 2.7.8.5
   CDP-1,2-didodecanoylglycerol + Glycerol 3-phosphate → CMP + H+ + Phosphatidylglycerophosphate (didodecanoyl, n-C12:0)  (cytosol)
   Genes: YP_003611886.1

9. Phosphatidylglycerol phosphate phosphatase (n-C14:0), EC 3.1.3.27
   H2O + Phosphatidylglycerophosphate (didodecanoyl, n-C12:0) → Phosphatidylglycerol (didodecanoyl, n-C12:0) + Phosphate  (cytosol)
   Genes: YP_003612252.1

10. Phosphatidylserine syntase (n-C12:0), EC 2.7.8.8
   CDP-1,2-didodecanoylglycerol + L-Serine → CMP + H+ + Phosphatidylserine (didodecanoyl, n-C12:0)  (cytosol)
   Genes: YP_003614404.1

11. Phosphatidylserine decarboxylase (n-C12:0), EC 4.1.1.65
   H+ + Phosphatidylserine (didodecanoyl, n-C12:0) → CO2 + Phosphatidylethanolamine (didodecanoyl, n-C12:0)  (cytosol)
   Genes: YP_003611076.1

12. Acylphosphatase (C12:0)
   Dodecanoly-phosphate (n-C12:0) + H2O → Dodecanoate (n-C12:0) + 2 H+ + Phosphate  (cytosol)
   Genes: YP_003613168.1

13. 2-acyl-glycerophospho-ethanolamine acyltransferase (n-C12:0)
   2-Acyl-sn-glycero-3-phosphoethanolamine (n-C12:0) + ATP + Dodecanoate (n-C12:0) → AMP + Phosphatidylethanolamine (didodecanoyl, n-C12:0) + Diphosphate  (cytosol)
   Genes: YP_003614640.1

14. 2-acyl-glycerophospho-glycerol acyltransferase (n-C12:0)
   2-Acyl-sn-glycero-3-phosphoglycerol (n-C12:0) + ATP + Dodecanoate (n-C12:0) → AMP + Phosphatidylglycerol (didodecanoyl, n-C12:0) + Diphosphate  (cytosol)
   Genes: YP_003614640.1

15. Acyl-(acyl carrier protein):phosphate acyltransferase (C14:0)
   H+ + Myristoyl-ACP (n-C14:0ACP) + Phosphate → Acyl carrier protein + Tetradecanoyl-phosphate (n-C14:0)  (cytosol)
   Genes: YP_003613034.1 and YP_003613038.1

16. Acyl-phosphate:glycerol-3-phosphate acyltransferase (C14:0)
   Glycerol 3-phosphate + Tetradecanoyl-phosphate (n-C14:0) → 1-tetradecanoyl-sn-glycerol 3-phosphate + H+ + Phosphate  (cytosol)
   Genes: YP_003614863.1

17. 1-tetradecanoyl-sn-glycerol 3-phosphate O-acyltransferase (n-C14:0), EC 2.3.1.51
   1-tetradecanoyl-sn-glycerol 3-phosphate + Myristoyl-ACP (n-C14:0ACP) → Acyl carrier protein + 1,2-ditetradecanoyl-sn-glycerol 3-phosphate  (cytosol)
   Genes: YP_003614818.1

18. CDP-diacylglycerol synthetase (n-C14:0), EC 2.7.7.41
   CTP + H+ + 1,2-ditetradecanoyl-sn-glycerol 3-phosphate → CDP-1,2-ditetradecanoylglycerol + Diphosphate  (cytosol)
   Genes: YP_003611490.1

19. CDP-Diacylglycerol pyrophostatase (n-C14:0), EC 3.6.1.26
   CDP-1,2-ditetradecanoylglycerol + H2O → CMP + 2 H+ + 1,2-ditetradecanoyl-sn-glycerol 3-phosphate  (cytosol)
   Genes: YP_003615530.1

20. Phosphatidate phosphatase (n-C14:0)
   H2O + 1,2-ditetradecanoyl-sn-glycerol 3-phosphate → 1,2-Diacyl-sn-glycerol (ditetradecanoyl, n-C14:0) + Phosphate  (cytosol)
   Genes: YP_003612252.1

21. Diacylglycerol kinase (n-C14:0)
   1,2-Diacyl-sn-glycerol (ditetradecanoyl, n-C14:0) + ATP → ADP + H+ + 1,2-ditetradecanoyl-sn-glycerol 3-phosphate  (cytosol)
   Genes: YP_003610814.1

22. Phosphatidylglycerol synthase (n-C14:0)
   CDP-1,2-ditetradecanoylglycerol + Glycerol 3-phosphate → CMP + H+ + Phosphatidylglycerophosphate (ditetradecanoyl, n-C14:0)  (cytosol)
   Genes: YP_003611886.1

23. Phosphatidylglycerol phosphate phosphatase (n-C14:0)
   H2O + Phosphatidylglycerophosphate (ditetradecanoyl, n-C14:0) → Phosphatidylglycerol (ditetradecanoyl, n-C14:0) + Phosphate  (cytosol)
   Genes: YP_003612252.1

24. Phosphatidylserine syntase (n-C14:0)
   CDP-1,2-ditetradecanoylglycerol + L-Serine → CMP + H+ + Phosphatidylserine (ditetradecanoyl, n-C14:0)  (cytosol)
   Genes: YP_003614404.1

25. Phosphatidylserine decarboxylase (n-C14:0)
   H+ + Phosphatidylserine (ditetradecanoyl, n-C14:0) → CO2 + Phosphatidylethanolamine (ditetradecanoyl, n-C14:0)  (cytosol)
   Genes: YP_003611076.1

26. Acylphosphatase (C14:0)
   H2O + Tetradecanoyl-phosphate (n-C14:0) → 2 H+ + Phosphate + Tetradecanoate (n-C14:0)  (cytosol)
   Genes: YP_003613168.1

27. 2-acyl-glycerophospho-ethanolamine acyltransferase (n-C14:0)
   2-Acyl-sn-glycero-3-phosphoethanolamine (n-C14:0) + ATP + Tetradecanoate (n-C14:0) → AMP + Phosphatidylethanolamine (ditetradecanoyl, n-C14:0) + Diphosphate  (cytosol)
   Genes: YP_003614640.1

28. 2-acyl-glycerophospho-glycerol acyltransferase (n-C14:0)
   2-Acyl-sn-glycero-3-phosphoglycerol (n-C14:0) + ATP + Tetradecanoate (n-C14:0) → AMP + Phosphatidylglycerol (ditetradecanoyl, n-C14:0) + Diphosphate  (cytosol)
   Genes: YP_003614640.1

29. Acyl-(acyl carrier protein):phosphate acyltransferase (C14:1)
   H+ + Phosphate + Cis-tetradec-7-enoyl-[acyl-carrier protein] (n-C14:1) → Acyl carrier protein + Tetradecanoyl-phosphate (n-C14:1)  (cytosol)
   Genes: YP_003613034.1 and YP_003613038.1

30. Acyl-phosphate:glycerol-3-phosphate acyltransferase (C14:1)
   Glycerol 3-phosphate + Tetradecanoyl-phosphate (n-C14:1) → 1-tetradec-7-enoyl-sn-glycerol 3-phosphate + H+ + Phosphate  (cytosol)
   Genes: YP_003614863.1

31. 1-tetradec-7-enoyl-sn-glycerol 3-phosphate O-acyltransferase (n-C14:1), EC 2.3.1.51
   1-tetradec-7-enoyl-sn-glycerol 3-phosphate + Cis-tetradec-7-enoyl-[acyl-carrier protein] (n-C14:1) → Acyl carrier protein + 1,2-ditetradec-7-enoyl-sn-glycerol 3-phosphate  (cytosol)
   Genes: YP_003614818.1

32. CDP-diacylglycerol synthetase (n-C14:1), EC 2.7.7.41
   CTP + H+ + 1,2-ditetradec-7-enoyl-sn-glycerol 3-phosphate → CDP-1,2-ditetradec-7-enoylglycerol + Diphosphate  (cytosol)
   Genes: YP_003611490.1

33. CDP-Diacylglycerol pyrophostatase (n-C14:1), EC 3.6.1.26
   CDP-1,2-ditetradec-7-enoylglycerol + H2O → CMP + 2 H+ + 1,2-ditetradec-7-enoyl-sn-glycerol 3-phosphate  (cytosol)
   Genes: YP_003615530.1

34. Phosphatidate phosphatase (n-C14:1)
   H2O + 1,2-ditetradec-7-enoyl-sn-glycerol 3-phosphate → 1,2-Diacyl-sn-glycerol (ditetradec-7-enoyl, n-C14:1) + Phosphate  (cytosol)
   Genes: YP_003612252.1

35. Diacylglycerol kinase (n-C14:1)
   1,2-Diacyl-sn-glycerol (ditetradec-7-enoyl, n-C14:1) + ATP → ADP + H+ + 1,2-ditetradec-7-enoyl-sn-glycerol 3-phosphate  (cytosol)
   Genes: YP_003610814.1

36. Phosphatidylglycerol synthase (n-C14:1)
   CDP-1,2-ditetradec-7-enoylglycerol + Glycerol 3-phosphate → CMP + H+ + Phosphatidylglycerophosphate (ditetradec-7-enoyl, n-C14:1)  (cytosol)
   Genes: YP_003611886.1

37. Phosphatidylglycerol phosphate phosphatase (n-C14:1)
   H2O + Phosphatidylglycerophosphate (ditetradec-7-enoyl, n-C14:1) → Phosphatidylglycerol (ditetradec-7-enoyl, n-C14:1) + Phosphate  (cytosol)
   Genes: YP_003612252.1

38. Phosphatidylserine syntase (n-C14:1)
   CDP-1,2-ditetradec-7-enoylglycerol + L-Serine → CMP + H+ + Phosphatidylserine (ditetradec-7-enoyl, n-C14:1)  (cytosol)
   Genes: YP_003614404.1

39. Phosphatidylserine decarboxylase (n-C14:1)
   H+ + Phosphatidylserine (ditetradec-7-enoyl, n-C14:1) → CO2 + Phosphatidylethanolamine (ditetradec-7-enoyl, n-C14:1)  (cytosol)
   Genes: YP_003611076.1

40. Acylphosphatase (C14:1)
   H2O + Tetradecanoyl-phosphate (n-C14:1) → 2 H+ + Phosphate + Tetradecenoate (n-C14:1)  (cytosol)
   Genes: YP_003613168.1

41. 2-acyl-glycerophospho-ethanolamine acyltransferase (n-C14:1)
   2-Acyl-sn-glycero-3-phosphoethanolamine (n-C14:1) + ATP + Tetradecenoate (n-C14:1) → AMP + Phosphatidylethanolamine (ditetradec-7-enoyl, n-C14:1) + Diphosphate  (cytosol)
   Genes: YP_003614640.1

42. 2-acyl-glycerophospho-glycerol acyltransferase (n-C14:1)
   2-Acyl-sn-glycero-3-phosphoglycerol (n-C14:1) + ATP + Tetradecenoate (n-C14:1) → AMP + Phosphatidylglycerol (ditetradec-7-enoyl, n-C14:1) + Diphosphate  (cytosol)
   Genes: YP_003614640.1

43. Acyl-(acyl carrier protein):phosphate acyltransferase (C16:0)
   H+ + Palmitoyl-ACP (n-C16:0ACP) + Phosphate → Acyl carrier protein + Hexadecanoyl-phosphate (n-C16:0)  (cytosol)
   Genes: YP_003613034.1 and YP_003613038.1

44. Acyl-phosphate:glycerol-3-phosphate acyltransferase (C16:0)
   Glycerol 3-phosphate + Hexadecanoyl-phosphate (n-C16:0) → 1-hexadecanoyl-sn-glycerol 3-phosphate + H+ + Phosphate  (cytosol)
   Genes: YP_003614863.1

45. 1-hexadecanoyl-sn-glycerol 3-phosphate O-acyltransferase (n-C16:0), EC 2.3.1.51
   1-hexadecanoyl-sn-glycerol 3-phosphate + Palmitoyl-ACP (n-C16:0ACP) → Acyl carrier protein + 1,2-dihexadecanoyl-sn-glycerol 3-phosphate  (cytosol)
   Genes: YP_003614818.1 or YP_003615317.1

46. CDP-diacylglycerol synthetase (n-C16:0), EC 2.7.7.41
   CTP + H+ + 1,2-dihexadecanoyl-sn-glycerol 3-phosphate → CDP-1,2-dihexadecanoylglycerol + Diphosphate  (cytosol)
   Genes: YP_003611490.1

47. CDP-Diacylglycerol pyrophostatase (n-C16:0), EC 3.6.1.26
   CDP-1,2-dihexadecanoylglycerol + H2O → CMP + 2 H+ + 1,2-dihexadecanoyl-sn-glycerol 3-phosphate  (cytosol)
   Genes: YP_003615530.1

48. Phosphatidate phosphatase (n-C16:0), EC 3.1.3.4
   H2O + 1,2-dihexadecanoyl-sn-glycerol 3-phosphate → 1,2-Diacyl-sn-glycerol (dihexadecanoyl, n-C16:0) + Phosphate  (cytosol)
   Genes: YP_003612252.1

49. Diacylglycerol kinase (n-C16:0), EC 2.7.1.107
   1,2-Diacyl-sn-glycerol (dihexadecanoyl, n-C16:0) + ATP → ADP + H+ + 1,2-dihexadecanoyl-sn-glycerol 3-phosphate  (cytosol)
   Genes: YP_003610814.1

50. Phosphatidylglycerol synthase (n-C16:0), EC 2.7.8.5
   CDP-1,2-dihexadecanoylglycerol + Glycerol 3-phosphate → CMP + H+ + Phosphatidylglycerophosphate (dihexadecanoyl, n-C16:0)  (cytosol)
   Genes: YP_003611886.1

51. Phosphatidylglycerol phosphate phosphatase (n-C16:0), EC 3.1.3.27
   H2O + Phosphatidylglycerophosphate (dihexadecanoyl, n-C16:0) → Phosphatidylglycerol (dihexadecanoyl, n-C16:0) + Phosphate  (cytosol)
   Genes: YP_003612252.1

52. Phosphatidylserine syntase (n-C16:0), EC 2.7.8.8
   CDP-1,2-dihexadecanoylglycerol + L-Serine → CMP + H+ + Phosphatidylserine (dihexadecanoyl, n-C16:0)  (cytosol)
   Genes: YP_003614404.1

53. Phosphatidylserine decarboxylase (n-C16:0), EC 4.1.1.65
   H+ + Phosphatidylserine (dihexadecanoyl, n-C16:0) → CO2 + Phosphatidylethanolamine (dihexadecanoyl, n-C16:0)  (cytosol)
   Genes: YP_003611076.1

54. Acylphosphatase (C16:0)
   H2O + Hexadecanoyl-phosphate (n-C16:0) → 2 H+ + Hexadecanoate (n-C16:0) + Phosphate  (cytosol)
   Genes: YP_003613168.1

55. 2-acyl-glycerophospho-ethanolamine acyltransferase (n-C16:0), EC 2.3.1.40
   2-Acyl-sn-glycero-3-phosphoethanolamine (n-C16:0) + ATP + Hexadecanoate (n-C16:0) → AMP + Phosphatidylethanolamine (dihexadecanoyl, n-C16:0) + Diphosphate  (cytosol)
   Genes: YP_003614640.1

56. 2-acyl-glycerophospho-glycerol acyltransferase (n-C16:0)
   2-Acyl-sn-glycero-3-phosphoglycerol (n-C16:0) + ATP + Hexadecanoate (n-C16:0) → AMP + Phosphatidylglycerol (dihexadecanoyl, n-C16:0) + Diphosphate  (cytosol)
   Genes: YP_003614640.1

57. Acyl-(acyl carrier protein):phosphate acyltransferase (C16:1)
   H+ + Cis-hexadec-9-enoyl-[acyl-carrier protein] (n-C16:1) + Phosphate → Acyl carrier protein + Hexadecanoyl-phosphate (n-C16:1)  (cytosol)
   Genes: YP_003613034.1 and YP_003613038.1

58. Acyl-phosphate:glycerol-3-phosphate acyltransferase (C16:1)
   Glycerol 3-phosphate + Hexadecanoyl-phosphate (n-C16:1) → 1-hexadec-9-enoyl-sn-glycerol 3-phosphate + H+ + Phosphate  (cytosol)
   Genes: YP_003614863.1

59. 1-hexadec-7-enoyl-sn-glycerol 3-phosphate O-acyltransferase (n-C16:1), EC 2.3.1.51
   1-hexadec-9-enoyl-sn-glycerol 3-phosphate + Cis-hexadec-9-enoyl-[acyl-carrier protein] (n-C16:1) → Acyl carrier protein + 1,2-dihexadec-9-enoyl-sn-glycerol 3-phosphate  (cytosol)
   Genes: YP_003614818.1

60. CDP-diacylglycerol synthetase (n-C16:1), EC 2.7.7.41
   CTP + H+ + 1,2-dihexadec-9-enoyl-sn-glycerol 3-phosphate → CDP-1,2-dihexadec-9-enoylglycerol + Diphosphate  (cytosol)
   Genes: YP_003611490.1

61. CDP-Diacylglycerol pyrophostatase (n-C16:1), EC 3.6.1.26
   CDP-1,2-dihexadec-9-enoylglycerol + H2O → CMP + 2 H+ + 1,2-dihexadec-9-enoyl-sn-glycerol 3-phosphate  (cytosol)
   Genes: YP_003615530.1

62. Phosphatidate phosphatase (n-C16:1)
   H2O + 1,2-dihexadec-9-enoyl-sn-glycerol 3-phosphate → 1,2-Diacyl-sn-glycerol (dihexadec-9-enoyl, n-C16:1) + Phosphate  (cytosol)
   Genes: YP_003612252.1

63. Diacylglycerol kinase (n-C16:1)
   1,2-Diacyl-sn-glycerol (dihexadec-9-enoyl, n-C16:1) + ATP → ADP + H+ + 1,2-dihexadec-9-enoyl-sn-glycerol 3-phosphate  (cytosol)
   Genes: YP_003610814.1

64. Phosphatidylglycerol synthase (n-C16:1), EC 2.7.8.5
   CDP-1,2-dihexadec-9-enoylglycerol + Glycerol 3-phosphate → CMP + H+ + Phosphatidylglycerophosphate (dihexadec-9-enoyl, n-C16:1)  (cytosol)
   Genes: YP_003611886.1

65. Phosphatidylglycerol phosphate phosphatase (n-C16:1), EC 3.1.3.27
   H2O + Phosphatidylglycerophosphate (dihexadec-9-enoyl, n-C16:1) → Phosphatidylglycerol (dihexadec-9-enoyl, n-C16:1) + Phosphate  (cytosol)
   Genes: YP_003612252.1

66. Phosphatidylserine syntase (n-C16:1), EC 2.7.8.8
   CDP-1,2-dihexadec-9-enoylglycerol + L-Serine → CMP + H+ + Phosphatidylserine (dihexadec-9-enoyl, n-C16:1)  (cytosol)
   Genes: YP_003614404.1

67. Phosphatidylserine decarboxylase (n-C16:1), EC 4.1.1.65
   H+ + Phosphatidylserine (dihexadec-9-enoyl, n-C16:1) → CO2 + Phosphatidylethanolamine (dihexadec-9enoyl, n-C16:1)  (cytosol)
   Genes: YP_003611076.1

68. Acylphosphatase (C16:1)
   H2O + Hexadecanoyl-phosphate (n-C16:1) → 2 H+ + Hexadecenoate (n-C16:1) + Phosphate  (cytosol)
   Genes: YP_003613168.1

69. 2-acyl-glycerophospho-ethanolamine acyltransferase (n-C16:1)
   2-Acyl-sn-glycero-3-phosphoethanolamine (n-C16:1) + ATP + Hexadecenoate (n-C16:1) → AMP + Phosphatidylethanolamine (dihexadec-9enoyl, n-C16:1) + Diphosphate  (cytosol)
   Genes: YP_003614640.1

70. 2-acyl-glycerophospho-glycerol acyltransferase (n-C16:1)
   2-Acyl-sn-glycero-3-phosphoglycerol (n-C16:1) + ATP + Hexadecenoate (n-C16:1) → AMP + Phosphatidylglycerol (dihexadec-9-enoyl, n-C16:1) + Diphosphate  (cytosol)
   Genes: YP_003614640.1

71. Acyl-(acyl carrier protein):phosphate acyltransferase (C18:0)
   H+ + Octadecanoyl-ACP (n-C18:0ACP) + Phosphate → Acyl carrier protein + Octadecanoyl-phosphate (n-C18:0)  (cytosol)
   Genes: YP_003613034.1 and YP_003613038.1

72. Acyl-phosphate:glycerol-3-phosphate acyltransferase (C18:0)
   Glycerol 3-phosphate + Octadecanoyl-phosphate (n-C18:0) → 1-octadecanoyl-sn-glycerol 3-phosphate + H+ + Phosphate  (cytosol)
   Genes: YP_003614863.1

73. 1-octadecanoyl-sn-glycerol 3-phosphate O-acyltransferase (n-C18:0), EC 2.3.1.51
   1-octadecanoyl-sn-glycerol 3-phosphate + Octadecanoyl-ACP (n-C18:0ACP) → Acyl carrier protein + 1,2-dioctadecanoyl-sn-glycerol 3-phosphate  (cytosol)
   Genes: YP_003614818.1

74. CDP-diacylglycerol synthetase (n-C18:0), EC 2.7.7.41
   CTP + H+ + 1,2-dioctadecanoyl-sn-glycerol 3-phosphate → CDP-1,2-dioctadecanoylglycerol + Diphosphate  (cytosol)
   Genes: YP_003611490.1

75. CDP-Diacylglycerol pyrophostatase (n-C18:0), EC 3.6.1.26
   CDP-1,2-dioctadecanoylglycerol + H2O → CMP + 2 H+ + 1,2-dioctadecanoyl-sn-glycerol 3-phosphate  (cytosol)
   Genes: YP_003615530.1

76. Phosphatidate phosphatase (n-C18:0)
   H2O + 1,2-dioctadecanoyl-sn-glycerol 3-phosphate → 1,2-Diacyl-sn-glycerol (dioctadecanoyl, n-C18:0) + Phosphate  (cytosol)
   Genes: YP_003612252.1

77. Diacylglycerol kinase (n-C18:0)
   1,2-Diacyl-sn-glycerol (dioctadecanoyl, n-C18:0) + ATP → ADP + H+ + 1,2-dioctadecanoyl-sn-glycerol 3-phosphate  (cytosol)
   Genes: YP_003610814.1

78. Phosphatidylglycerol synthase (n-C18:0), EC 2.7.8.5
   CDP-1,2-dioctadecanoylglycerol + Glycerol 3-phosphate → CMP + H+ + Phosphatidylglycerophosphate (dioctadecanoyl, n-C18:0)  (cytosol)
   Genes: YP_003611886.1

79. Phosphatidylglycerol phosphate phosphatase (n-C18:0), EC 3.1.3.27
   H2O + Phosphatidylglycerophosphate (dioctadecanoyl, n-C18:0) → Phosphatidylglycerol (dioctadecanoyl, n-C18:0) + Phosphate  (cytosol)
   Genes: YP_003612252.1

80. Phosphatidylserine syntase (n-C18:0), EC 2.7.8.8
   CDP-1,2-dioctadecanoylglycerol + L-Serine → CMP + H+ + Phosphatidylserine (dioctadecanoyl, n-C18:0)  (cytosol)
   Genes: YP_003614404.1

81. Phosphatidylserine decarboxylase (n-C18:0), EC 4.1.1.65
   H+ + Phosphatidylserine (dioctadecanoyl, n-C18:0) → CO2 + Phosphatidylethanolamine (dioctadecanoyl, n-C18:0)  (cytosol)
   Genes: YP_003611076.1

82. Acylphosphatase (C18:0)
   H2O + Octadecanoyl-phosphate (n-C18:0) → 2 H+ + Octadecanoate (n-C18:0) + Phosphate  (cytosol)
   Genes: YP_003613168.1

83. 2-acyl-glycerophospho-ethanolamine acyltransferase (n-C18:0), EC 2.3.1.40
   2-Acyl-sn-glycero-3-phosphoethanolamine (n-C18:0) + ATP + Octadecanoate (n-C18:0) → AMP + Phosphatidylethanolamine (dioctadecanoyl, n-C18:0) + Diphosphate  (cytosol)
   Genes: YP_003614640.1

84. 2-acyl-glycerophospho-glycerol acyltransferase (n-C18:0)
   2-Acyl-sn-glycero-3-phosphoglycerol (n-C18:0) + ATP + Octadecanoate (n-C18:0) → AMP + Phosphatidylglycerol (dioctadecanoyl, n-C18:0) + Diphosphate  (cytosol)
   Genes: YP_003614640.1

85. Acyl-(acyl carrier protein):phosphate acyltransferase (C18:1)
   H+ + Cis-octadec-11-enoyl-[acyl-carrier protein] (n-C18:1) + Phosphate → Acyl carrier protein + Octadecanoyl-phosphate (n-C18:1)  (cytosol)
   Genes: YP_003613034.1 and YP_003613038.1

86. Acyl-phosphate:glycerol-3-phosphate acyltransferase (C18:1)
   Glycerol 3-phosphate + Octadecanoyl-phosphate (n-C18:1) → 1-octadec-11-enoyl-sn-glycerol 3-phosphate + H+ + Phosphate  (cytosol)
   Genes: YP_003614863.1

87. 1-octadec-7-enoyl-sn-glycerol 3-phosphate O-acyltransferase (n-C18:1), EC 2.3.1.51
   1-octadec-11-enoyl-sn-glycerol 3-phosphate + Cis-octadec-11-enoyl-[acyl-carrier protein] (n-C18:1) → Acyl carrier protein + 1,2-dioctadec-11-enoyl-sn-glycerol 3-phosphate  (cytosol)
   Genes: YP_003614818.1

88. CDP-diacylglycerol synthetase (n-C18:1), EC 2.7.7.41
   CTP + H+ + 1,2-dioctadec-11-enoyl-sn-glycerol 3-phosphate → CDP-1,2-dioctadec-11-enoylglycerol + Diphosphate  (cytosol)
   Genes: YP_003611490.1

89. CDP-Diacylglycerol pyrophostatase (n-C18:1), EC 3.6.1.26
   CDP-1,2-dioctadec-11-enoylglycerol + H2O → CMP + 2 H+ + 1,2-dioctadec-11-enoyl-sn-glycerol 3-phosphate  (cytosol)
   Genes: YP_003615530.1

90. Phosphatidate phosphatase (n-C18:1)
   H2O + 1,2-dioctadec-11-enoyl-sn-glycerol 3-phosphate → 1,2-Diacyl-sn-glycerol (dioctadec-11-enoyl, n-C18:1) + Phosphate  (cytosol)
   Genes: YP_003612252.1

91. Diacylglycerol kinase (n-C18:1)
   1,2-Diacyl-sn-glycerol (dioctadec-11-enoyl, n-C18:1) + ATP → ADP + H+ + 1,2-dioctadec-11-enoyl-sn-glycerol 3-phosphate  (cytosol)
   Genes: YP_003610814.1

92. Phosphatidylglycerol synthase (n-C18:1), EC 2.7.8.5
   CDP-1,2-dioctadec-11-enoylglycerol + Glycerol 3-phosphate → CMP + H+ + Phosphatidylglycerophosphate (dioctadec-11-enoyl, n-C18:1)  (cytosol)
   Genes: YP_003611886.1

93. Phosphatidylglycerol phosphate phosphatase (n-C18:1), EC 3.1.3.27
   H2O + Phosphatidylglycerophosphate (dioctadec-11-enoyl, n-C18:1) → Phosphatidylglycerol (dioctadec-11-enoyl, n-C18:1) + Phosphate  (cytosol)
   Genes: YP_003612252.1

94. Phosphatidylserine syntase (n-C18:1), EC 2.7.8.8
   CDP-1,2-dioctadec-11-enoylglycerol + L-Serine → CMP + H+ + Phosphatidylserine (dioctadec-11-enoyl, n-C18:1)  (cytosol)
   Genes: YP_003614404.1

95. Phosphatidylserine decarboxylase (n-C18:1), EC 4.1.1.65
   H+ + Phosphatidylserine (dioctadec-11-enoyl, n-C18:1) → CO2 + Phosphatidylethanolamine (dioctadec-11-enoyl, n-C18:1)  (cytosol)
   Genes: YP_003611076.1

96. Acylphosphatase (C18:1)
   H2O + Octadecanoyl-phosphate (n-C18:1) → 2 H+ + Octadecenoate (n-C18:1) + Phosphate  (cytosol)
   Genes: YP_003613168.1

97. 2-acyl-glycerophospho-ethanolamine acyltransferase (n-C18:1)
   2-Acyl-sn-glycero-3-phosphoethanolamine (n-C18:1) + ATP + Octadecenoate (n-C18:1) → AMP + Phosphatidylethanolamine (dioctadec-11-enoyl, n-C18:1) + Diphosphate  (cytosol)
   Genes: YP_003614640.1

98. 2-acyl-glycerophospho-glycerol acyltransferase (n-C18:1)
   2-Acyl-sn-glycero-3-phosphoglycerol (n-C18:1) + ATP + Octadecenoate (n-C18:1) → AMP + Phosphatidylglycerol (dioctadec-11-enoyl, n-C18:1) + Diphosphate  (cytosol)
   Genes: YP_003614640.1

99. Aldose reductase (acetol)
   Acetol + H+ + NADH → (R)-Propane-1,2-diol + NAD+  (cytosol)
   Genes: YP_003615506.1

100. Glycerophosphodiester phosphodiesterase (Glycerophosphocholine), EC 3.1.4.46
   Sn-Glycero-3-phosphocholine + H2O → Choline + Glycerol 3-phosphate + H+  (cytosol)
   Genes: YP_003611574.1 or YP_003614014.1 or YP_003615283.1

101. Glycerol-3-phosphate acyltransferase (C12:0), EC 2.3.1.15
   Dodecanoyl-ACP (n-C12:0ACP) + Glycerol 3-phosphate → 1-dodecanoyl-sn-glycerol 3-phosphate + Acyl carrier protein  (cytosol)
   Genes: YP_003610813.1 or (YP_003610813.1 and YP_003613034.1)

102. Glycerol-3-phosphate acyltransferase (C14:0), EC 2.3.1.15
   Glycerol 3-phosphate + Myristoyl-ACP (n-C14:0ACP) → 1-tetradecanoyl-sn-glycerol 3-phosphate + Acyl carrier protein  (cytosol)
   Genes: YP_003610813.1 or (YP_003610813.1 and YP_003613034.1)

103. Glycerol-3-phosphate acyltransferase (C14:1), EC 2.3.1.15
   Glycerol 3-phosphate + Cis-tetradec-7-enoyl-[acyl-carrier protein] (n-C14:1) → 1-tetradec-7-enoyl-sn-glycerol 3-phosphate + Acyl carrier protein  (cytosol)
   Genes: YP_003610813.1 or (YP_003610813.1 and YP_003613034.1)

104. Glycerol-3-phosphate acyltransferase (C16:0), EC 2.3.1.15
   Glycerol 3-phosphate + Palmitoyl-ACP (n-C16:0ACP) → 1-hexadecanoyl-sn-glycerol 3-phosphate + Acyl carrier protein  (cytosol)
   Genes: YP_003610813.1 or (YP_003610813.1 and YP_003613034.1)

105. Glycerol-3-phosphate acyltransferase (C16:1), EC 2.3.1.15
   Glycerol 3-phosphate + Cis-hexadec-9-enoyl-[acyl-carrier protein] (n-C16:1) → 1-hexadec-9-enoyl-sn-glycerol 3-phosphate + Acyl carrier protein  (cytosol)
   Genes: YP_003610813.1 or (YP_003610813.1 and YP_003613034.1)

106. Glycerol-3-phosphate acyltransferase (C18:0), EC 2.3.1.15
   Glycerol 3-phosphate + Octadecanoyl-ACP (n-C18:0ACP) → 1-octadecanoyl-sn-glycerol 3-phosphate + Acyl carrier protein  (cytosol)
   Genes: YP_003610813.1 or (YP_003610813.1 and YP_003613034.1)

107. Glycerol-3-phosphate acyltransferase (C18:1), EC 2.3.1.15
   Glycerol 3-phosphate + Cis-octadec-11-enoyl-[acyl-carrier protein] (n-C18:1) → 1-octadec-11-enoyl-sn-glycerol 3-phosphate + Acyl carrier protein  (cytosol)
   Genes: YP_003610813.1 or (YP_003610813.1 and YP_003613034.1)

108. Glycerophosphodiester phosphodiesterase (Glycerophosphocholine), EC 3.1.4.46
   Sn-Glycero-3-phosphocholine + H2O → Choline + Glycerol 3-phosphate + H+  (periplasm)
   Genes: YP_003614014.1

109. Glycerophosphodiester phosphodiesterase (Glycerophosphoserine), EC 3.1.4.46
   Glycerophosphoserine + H2O → Glycerol 3-phosphate + H+ + L-Serine  (cytosol)
   Genes: YP_003611574.1 or YP_003614014.1 or YP_003615283.1

110. Glycerophosphodiester phosphodiesterase (Glycerophosphoserine), EC 3.1.4.46
   Glycerophosphoserine + H2O → Glycerol 3-phosphate + H+ + L-Serine  (periplasm)
   Genes: YP_003614014.1

111. Glycerophosphodiester phosphodiesterase (Glycerophosphoinositol), EC 3.1.4.44
   Sn-Glycero-3-phospho-1-inositol + H2O → Glycerol 3-phosphate + H+ + Myo-Inositol  (cytosol)
   Genes: YP_003611574.1 or YP_003614014.1 or YP_003615283.1

112. Glycerophosphodiester phosphodiesterase (Glycerophosphoinositol), EC 3.1.4.44
   Sn-Glycero-3-phospho-1-inositol + H2O → Glycerol 3-phosphate + H+ + Myo-Inositol  (periplasm)
   Genes: YP_003614014.1

113. Lysophospholipase L2 (2-acylglycerophosphotidate, n-C12:0), EC 3.1.1.5
   2-dodecanoyl-sn-glycerol 3-phosphate + H2O → Dodecanoate (n-C12:0) + Glycerol 3-phosphate + 2 H+  (cytosol)
   Genes: YP_003615441.1

114. Lysophospholipase L2 (2-acylglycerophosphotidate, n-C14:0), EC 3.1.1.5
   2-tetradecanoyl-sn-glycerol 3-phosphate + H2O → Glycerol 3-phosphate + 2 H+ + Tetradecanoate (n-C14:0)  (cytosol)
   Genes: YP_003615441.1

115. Lysophospholipase L2 (2-acylglycerophosphotidate, n-C14:1), EC 3.1.1.5
   2-tetradec-7-enoyl-sn-glycerol 3-phosphate + H2O → Glycerol 3-phosphate + 2 H+ + Tetradecenoate (n-C14:1)  (cytosol)
   Genes: YP_003615441.1

Subsystem: Glycerophospholipid metabolism